1648923.37 (emmamglass/ProbioticsAndWomensHealth): Biosynthesis of unsaturated fatty acids
Organism: Bacillus paralicheniformis
13 reactions and 20 genes.
The model file names no subsystems; reactions are grouped by the subsystem or pathway that their identifiers have in BiGG, VMH, KEGG or MetaCyc, so a group may be only a fragment of its pathway.
Identifiers like blh:BaLi_c29220 are KEGG genes, often of other species, which seem to stand in for this genome's matching genes.

1. rxn07573, EC 1.1.1.-
   3-Oxostearoyl-CoA + NADPH + H+ <=> 3-Hydroxystearoyl-CoA + NADP  (cytosol)
   Genes: blh:BaLi_c29220 or rua:D1823_03345 or bli:BL03573 or bbev:BBEV_2305 or blh:BaLi_c35630 or bme:BMEI0032 or blh:BaLi_c03380 or blh:BaLi_c29140 or lfa:LFA_3654 or blh:BaLi_c19450 or bli:BL02315 or blh:BaLi_c22480 or dwd:DSCW_59060 or tvu:AB849_003130 or bson:S101395_04397 or med:MELS_0070 or blh:BaLi_c31620 or dwd:DSCW_59070

2. rxn11714, EC 3.1.2.2
   (5Z,8Z,11Z,14Z,17Z)-Icosapentaenoyl-CoA + H2O => Eicosapentaenoic acid + CoA + H+  (cytosol)
   Genes: rst:ATY39_10555

3. rxn11717, EC 3.1.2.2
   8,11,14-Icosatrienoyl-CoA + H2O => 8,11,14-Icosatrienoate + CoA + H+  (cytosol)
   Genes: rst:ATY39_10555

4. Arachidoyl-Coa Hydrolase, EC 3.1.2.2
   Icosanoyl-CoA + H2O => Arachidic acid + CoA + H+  (cytosol)
   Genes: rst:ATY39_10555

5. Oleoyl-CoA hydrolase, EC 3.1.2.-, 3.1.2.2
   Oleoyl-CoA + H2O => Oleate + CoA + H+  (cytosol)
   Genes: rst:ATY39_10555

6. rxn11713, EC 3.1.2.2
   alpha-Linolenoyl-CoA + H2O => Linolenate + CoA + H+  (cytosol)
   Genes: rst:ATY39_10555

7. Stearoyl-CoA hydrolase, EC 3.1.2.2
   strcoa + H2O => ocdca + CoA + H+  (cytosol)
   Genes: rst:ATY39_10555

8. rxn11715, EC 3.1.2.2
   (4Z,7Z,10Z,13Z,16Z,19Z)-Docosahexaenoyl-CoA + H2O => Docosahexaenoic acid + CoA + H+  (cytosol)
   Genes: rst:ATY39_10555

9. LINOLEOYL-RXN, EC 3.1.2.-, 3.1.2.2
   Linoleoyl-CoA + H2O => Linoleate + CoA + H+  (cytosol)
   Genes: rst:ATY39_10555

10. rxn11716, EC 3.1.2.2
   gamma-Linolenoyl-CoA + H2O => Gamolenic acid + CoA + H+  (cytosol)
   Genes: rst:ATY39_10555

11. R08183, EC 3.1.2.2
   Arachidonyl-CoA + H2O => Arachidonate + CoA + H+  (cytosol)
   Genes: rst:ATY39_10555

12. rxn07740, EC 1.3.3.6
   (2E,6Z,9Z,12Z,15Z,18Z)-Tetracosahexa-2,6,9,12,15,18-enoyl-CoA + FADH2 => (6Z,9Z,12Z,15Z,18Z)-Tetracosapentaenoyl-CoA + FAD  (cytosol)
   Genes: pfo:Pfl01_2861

13. rxn07724, EC 1.3.3.6
   (2E,6Z,9Z,12Z,15Z,18Z,21Z)-Tetracosahepta-2,6,9,12,15,18,21-enoyl- CoA + FADH2 => (6Z,9Z,12Z,15Z,18Z,21Z)-Tetracosahexaenoyl-CoA + FAD  (cytosol)
   Genes: pfo:Pfl01_2861